Nucleotide salvage pathway in Escherichia coli O157:H7 str. Sakai
Subsystem of AGORA 1.03 Escherichia coli O157:H7 str. Sakai, a genome-scale metabolic model of Escherichia coli O157:H7 str. Sakai. It holds 4 reactions and 4 genes.

1. Adenine Phosphoribosyltransferase, EC 2.4.2.7, 2.4.2.8
   Adenine + 5-Phospho-alpha-D-ribose 1-diphosphate => AMP + Diphosphate  (cytosol)
   Genes: 386585.9.peg.628

2. Guanine Phosphoribosyltransferase, EC 2.4.2.22, 2.4.2.7, 2.4.2.8
   Guanine + 5-Phospho-alpha-D-ribose 1-diphosphate => GMP + Diphosphate  (cytosol)
   Genes: 386585.9.peg.228 or 386585.9.peg.367

3. Hypoxanthine Phosphoribosyltransferase (Hypoxanthine), EC 2.4.2.8
   Hypoxanthine + 5-Phospho-alpha-D-ribose 1-diphosphate => IMP + Diphosphate  (cytosol)
   Genes: 386585.9.peg.228

4. uracil phosphoribosyltransferase, EC 2.4.2.9
   5-Phospho-alpha-D-ribose 1-diphosphate + uracil => Diphosphate + UMP  (cytosol)
   Genes: 386585.9.peg.3509